# Acarbose and validamycin biosynthesis - Nocardioides sp. LMS-CY
KEGG pathway nocl00525
Organism: Nocardioides sp. LMS-CY (Prokaryotes > Bacteria > Actinomycetota > Nocardioides)
Projected from a reference pathway through KEGG orthologs, so not all of it need apply to this organism.
Only part of this genome's gene assignments is listed here.
Class: Metabolism > Biosynthesis of other secondary metabolites

Reactions:
* D-Glucose 1-phosphate => dTDP-glucose. dTTP + D-Glucose 1-phosphate <=> Diphosphate + dTDP-glucose (R02328, EC 2.7.7.24). Catalysed by glucose-1-phosphate thymidylyltransferase: rfbA (KM427_22635).
* dTDP-glucose => dTDP-4-oxo-6-deoxy-D-glucose. dTDP-glucose <=> dTDP-4-oxo-6-deoxy-D-glucose + H2O (R06513, EC 4.2.1.46). Catalysed by dTDP-glucose 4,6-dehydratase: rfbB (KM427_22640).
